Lactobacillus fermentum strain S13 (Tjmoutinho/Lactobacillus): Pantothenate and CoA biosynthesis
Organism: Limosilactobacillus fermentum
11 reactions and 6 genes.
The model file names no subsystems; reactions are grouped by the subsystem or pathway that their identifiers have in BiGG, VMH, KEGG or MetaCyc, so a group may be only a fragment of its pathway.

1. ATP:pantothenate 4'-phosphotransferase, EC 2.7.1.33
   ATP + PAN ⇌ ADP + H+ + 4-phosphopantothenate  (cytosol)
   Genes: 1613_._138_._peg_._741 or 1613_._138_._peg_._741

2. (R)-4'-Phosphopantothenate:L-cysteine ligase, EC 6.3.2.5
   CTP + L-Cysteine + 4-phosphopantothenate → PPi + CMP + 2 H+ + (R)-4'-Phosphopantothenoyl-L-cysteine  (cytosol)
   Genes: 1613_._138_._peg_._425

3. ATP:pantothenate 4'-phosphotransferase, EC 2.7.1.33
   ATP + N-Pantothenoylcysteine ⇌ ADP + H+ + (R)-4'-Phosphopantothenoyl-L-cysteine  (cytosol)
   Genes: 1613_._138_._peg_._741

4. N-[(R)-4'-Phosphopantothenoyl]-L-cysteine carboxy-lyase, EC 4.1.1.36
   H+ + (R)-4'-Phosphopantothenoyl-L-cysteine → CO2 + Phosphopantetheine  (cytosol)
   Genes: 1613_._138_._peg_._425 and 1613_._138_._peg_._425

5. ATP:pantetheine-4'-phosphate adenylyltransferase, EC 2.7.7.3
   ATP + Phosphopantetheine ⇌ PPi + Dephospho-CoA  (cytosol)
   Genes: 1613_._138_._peg_._132

6. ATP:dephospho-CoA 3'-phosphotransferase, EC 2.7.1.24
   ATP + Dephospho-CoA → ADP + CoA + H+  (cytosol)
   Genes: 1613_._138_._peg_._489

7. ATP:pantothenate 4'-phosphotransferase, EC 2.7.1.33, 2.7.1.34
   ATP + Pantetheine ⇌ ADP + H+ + Phosphopantetheine  (cytosol)
   Genes: 1613_._138_._peg_._741

8. [Acyl-carrier-protein] 4'-pantetheine-phosphohydrolase, EC 3.1.4.14
   2 H+ + Phosphopantetheine + apo-ACP → H2O + ACP  (cytosol)

9. (R)-4'-Phosphopantothenate:L-cysteine ligase, EC 6.3.2.5, 6.3.2.51
   ATP + L-Cysteine + 4-phosphopantothenate → PPi + AMP + 2 H+ + (R)-4'-Phosphopantothenoyl-L-cysteine  (cytosol)
   Genes: 1613_._138_._peg_._425

10. (R)-Pantoate:NADP+ 2-oxidoreductase, EC 1.1.1.169
   NADP + Pantoate ⇌ NADPH + H+ + 2-Dehydropantoate  (cytosol)
   Genes: 1613_._138_._peg_._1275 or 1613_._138_._peg_._1275

11. 5,10-Methylenetetrahydrofolate:3-methyl-2-oxobutanoate hydroxymethyltransferase, EC 2.1.2.11
   H2O + 3-Methyl-2-oxobutanoate + 5-10-Methylenetetrahydrofolate ⇌ Tetrahydrofolate + 2-Dehydropantoate  (cytosol)
   Genes: 1613_._138_._peg_._915

Genes: 1613_._138_._peg_._425, 1613_._138_._peg_._489, 1613_._138_._peg_._132, 1613_._138_._peg_._741, 1613_._138_._peg_._1275, 1613_._138_._peg_._915